Cardiolipin Biosynthesis CL(20:2(11Z,14Z)/22:6(4Z,7Z,10Z,13Z,16Z,19Z)/20:4(5Z,8Z,11Z,14Z)/20:3(11Z,14Z,17Z)) (SMP0256169)

Organism: Homo sapiens
Category: Metabolic

Description
Cardiolipin (CL) is an important component of the inner mitochondrial membrane where it constitutes about 20% of the total lipid composition. It is essential for the optimal function of numerous enzymes that are involved in mitochondrial energy metabolism (Wikipedia). Cardiolipin biosynthesis occurs mainly in the mitochondria, but there also exists an alternative synthesis route for CDP-diacylglycerol that takes place in the endoplasmic reticulum. This second route may supplement this pathway. All membrane-localized enzymes are coloured dark green in the image. First, dihydroxyacetone phosphate (or glycerone phosphate) from glycolysis is used by the cytosolic enzyme glycerol-3-phosphate dehydrogenase [NAD(+)] to synthesize sn-glycerol 3-phosphate. Second, the mitochondrial outer membrane enzyme glycerol-3-phosphate acyltransferase esterifies an acyl-group to the sn-1 position of sn-glycerol 3-phosphate to form 1-acyl-sn-glycerol 3-phosphate (lysophosphatidic acid or LPA). Third, the enzyme 1-acyl-sn-glycerol-3-phosphate acyltransferase converts LPA into phosphatidic acid (PA or 1,2-diacyl-sn-glycerol 3-phosphate) by esterifying an acyl-group to the sn-2 position of the glycerol backbone. PA is then transferred to the inner mitochondrial membrane to continue cardiolipin synthesis. Fourth, magnesium-dependent phosphatidate cytidylyltransferase catalyzes the conversion of PA into CDP-diacylglycerol. Fifth, CDP-diacylglycerol--glycerol-3-phosphate 3-phosphatidyltransferase synthesizes phosphatidylglycerophosphate (PGP). Sixth, phosphatidylglycerophosphatase and protein-tyrosine phosphatase dephosphorylates PGP to form phosphatidylglycerol (PG). Last, cardiolipin synthase catalyzes the synthesis of cardiolipin by transferring a phosphatidyl group from a second CDP-diacylglycerol to PG. It requires a divalent metal cation cofactor.

Reactions among these elements
1. Dihydroxyacetone phosphate + NADH => Glycerol 3-phosphate + NAD; catalysed by Glycerol-3-phosphate dehydrogenase [NAD(+)], cytoplasmic (GPD1)
2. Eicosadienoyl-CoA + Glycerol 3-phosphate => Coenzyme A + LysoPA(20:2(11Z,14Z)/0:0); catalysed by Glycerol-3-phosphate acyltransferase (GPAM)
3. LysoPA(20:2(11Z,14Z)/0:0) + Docosahexaenoyl-CoA => Coenzyme A + PA(20:2(11Z,14Z)/22:6(4Z,7Z,10Z,13Z,16Z,19Z)); catalysed by 1-Acyl-sn-glycerol-3-phosphate acyltransferase epsilon

Proteins
Glycerol-3-phosphate dehydrogenase [NAD(+)], cytoplasmic (GPD1, P21695); 1-Acyl-sn-glycerol-3-phosphate acyltransferase epsilon (AGPAT5, Q9NUQ2); Phosphatidate cytidylyltransferase 2 (CDS2, O95674); CDP-diacylglycerol--glycerol-3-phosphate 3-phosphatidyltransferase, mitochondrial (PGS1, Q32NB8); Phosphatidylglycerophosphatase and protein-tyrosine phosphatase 1 (PTPMT1, Q8WUK0); Cardiolipin synthase (CRLS1, Q9UJA2); Glycerol-3-phosphate acyltransferase

Genes in the diagram
GPAM

Metabolites
Coenzyme A; Cytidine monophosphate; Cytidine triphosphate; Dihydroxyacetone phosphate; Docosahexaenoyl-CoA; Eicosadienoyl-CoA; Glycerol 3-phosphate; Hydrogen Ion; LysoPA(20:2(11Z,14Z)/0:0); NAD; NADH; PA(20:2(11Z,14Z)/22:6(4Z,7Z,10Z,13Z,16Z,19Z)); PG(16:0/16:0); Phosphate; Pyrophosphate; Water

References
PMID 16678169, PMID 21173190, PMID 22409430, PMID 16460752, PMID 24549054, PMID 7772607, PMID 14702039, PMID 17974005